One subsystem of SRR9219937.asm1 (Gibbons-Lab/2021_microbiome_course_data), a genome-scale metabolic model of an organism or community that the file does not name: 7 reactions and 10 genes.
The model file names no subsystems; reactions are grouped by the subsystem or pathway that their identifiers have in BiGG, VMH, KEGG or MetaCyc, so a group may be only a fragment of its pathway.

reaction | equation | compartment | EC | gene rule | PMID
Acyl-CoA dehydrogenase (butanoyl-CoA) | Crotonoyl-CoA + H+ + Nicotinamide adenine dinucleotide - reduced → Butanoyl-CoA + Nicotinamide adenine dinucleotide | cytosol | 1.3.1.44, 1.3.1.9, 1.3.99.2 | k141_196_106 | -
Acyl-CoA dehydrogenase (hexanoyl-CoA) | H+ + Trans-Hex-2-enoyl-CoA + Nicotinamide adenine dinucleotide - reduced ⇌ Hexanoyl-CoA (n-C6:0CoA) + Nicotinamide adenine dinucleotide | cytosol | 1.3.1.44 | k141_196_106 or k141_213_37 | -
Acyl-CoA dehydrogenase (octanoyl-CoA) | Nicotinamide adenine dinucleotide + Octanoyl-CoA (n-C8:0CoA) ⇌ H+ + Nicotinamide adenine dinucleotide - reduced + Trans-Oct-2-enoyl-CoA | cytosol | 1.3.99.3 | k141_196_106 or k141_213_37 | -
Fatty acid  CoA ligase  tetradecanoate | ATP + Coenzyme A + Tetradecanoate (n-C14:0) → AMP + Diphosphate + Tetradecanoyl-CoA (n-C14:0CoA) | cytosol | - | k141_176_20 or k141_180_96 or k141_18_25 or k141_232_9 or k141_88_17 | -
Acyl-CoA dehydrogenase (tetradecanoyl-CoA) | Nicotinamide adenine dinucleotide + Tetradecanoyl-CoA (n-C14:0CoA) ⇌ H+ + Nicotinamide adenine dinucleotide - reduced + Trans-Tetradec-2-enoyl-CoA | cytosol | 1.3.99.3 | k141_196_106 or k141_213_37 | -
3 hydroxyacyl CoA dehydratase  3 hydroxybutanoyl CoA | (S)-3-Hydroxybutanoyl-CoA ⇌ (R)-3-Hydroxybutyryl-CoA | cytosol | - | k141_176_36 or k141_83_76 | -
R hydroxy acyl CoA thioesterase  C40 | (R)-3-Hydroxybutyryl-CoA + H2O → (R)-3-Hydroxybutanoate + Coenzyme A + H+ | cytosol | - | k141_59_45 | -

Genes: k141_196_106, k141_213_37, k141_176_20, k141_180_96, k141_18_25, k141_232_9, k141_88_17, k141_176_36, k141_83_76, k141_59_45

Subsystem: Fatty Acid Degradation